EMBL GEMs Bacteroides vulgatus ATCC 8482, a genome-scale metabolic model of Bacteroides vulgatus ATCC 8482: subsystems with one or two reactions
The model file names no subsystems; reactions are grouped by the subsystem or pathway that their identifiers have in BiGG, VMH, KEGG or MetaCyc, so a group may be only a fragment of its pathway.

- 2-Oxoglutarate + H+ + Isochorismate => 2-Succinyl-6-hydroxy-2,4-cyclohexadiene-1-carboxylate + CO2 + Pyruvate in the cytosol. 2 succinyl 6 hydroxy 2 4 cyclohexadiene 1 carboxylate synthase (EC 2.2.1.9, 2.5.1.64, 4.1.1.71), encoded by menD [WP_005840489_1].
Subsystem: Ubiquinone and other terpenoid-quinone biosynthesis

- Acetyl-CoA + Decanoyl CoA <=> 3-Oxododecanoyl-CoA + CoA in the cytosol. Acetyl CoA C acyltransferase  decanoyl CoA (EC 2.3.1.16), no gene assigned.
- NAD+ + Decanoyl CoA <=> Trans-Dec-2-enoyl-CoA + H+ + NADH in the cytosol. Acyl CoA dehydrogenase  decanoyl CoA (EC 1.1.1, 1.3.99.3), encoded by BVU_RS01670 [WP_005840641_1].
Subsystem: Lipids

- ATP + CoA + Propionate (n-C3:0) => AMP + Propanoyl-CoA + Diphosphate in the cytosol. Acetyl-CoA synthase (propionate) (EC 6.2.1.17), encoded by BVU_RS02915 [WP_005850772_1].
- ATP + Bicarbonate + Propanoyl-CoA => ADP + H+ + (S)-Methylmalonyl-CoA + Phosphate in the cytosol. Propionyl-CoA carboxylase (EC 6.4.1.3), encoded by BVU_RS15645 [WP_005846497_1] and BVU_RS15640 [WP_005846500_1].
Subsystem: Propanoate metabolism

- DAMP + DATP <=> 2 DADP in the cytosol. Adenylate kinase (d form), encoded by BVU_RS08550 [WP_005839600_1].
- ATP + H+ + Sulfate => Adenosine 5'-phosphosulfate + Diphosphate in the cytosol. Sulfate adenylyltransferase (EC 2.7.7.4), encoded by cysD [WP_005840186_1] and cysN [WP_008667718_1].
Subsystem: Nucleotides

- 5-amino-1-(5-phospho-D-ribosyl)imidazole + H2O => 4-Amino-5-hydroxymethyl-2-methylpyrimidine + Glycolaldehyde + 0.5 O2 + Phosphate in the cytosol. 4 amino 5 hydroxymethyl 2 methylpyrimidine synthetase, encoded by thiC [WP_005852754_1].
Subsystem: Coenzymes and prosthetic groups

- 5-amino-1-(5-phospho-D-ribosyl)imidazole + CO2 <=> 5-amino-1-(5-phospho-D-ribosyl)imidazole-4-carboxylate + H+ in the cytosol. Phosphoribosylaminoimidazole carboxylase (EC 4.1.1.21), encoded by purE [WP_005845363_1].
Subsystem: IMP Biosynthesis

- H2O + NAD+ + Indole 3 acetaldehyde => 2 H+ + NADH + Indole 3 acetate in the cytosol. Aldehyde dehydrogenase (indole-3-acetaldehyde, NAD) (EC 1.2.1.3), no gene assigned.
Subsystem: Tryptophan metabolism

- L-Aspartate + H+ => L-Alanine + CO2 in the cytosol. Aspartate 4-decarboxylase (EC 4.1.1.12), encoded by BVU_RS11395 [WP_011965544_1].
Subsystem: Alanine, aspartate and glutamate metabolism

- H2O + Cellobiose => 2 D-Glucose in the cytosol. Beta-glucosidase (EC 3.2.1.74), encoded by BVU_RS02830 [WP_011964800_1].
Subsystem: Starch and sucrose metabolism

- 2 H2O + Cellulose (n=6 repeating units) => 3 Cellobiose in the cytosol. Celluase, no gene assigned.
Subsystem: Cellulose Metabolism

- H2O + Choline sulfate => Choline + H+ + Sulfate in the cytosol. CHOLINE-SULFATASE-RXN (EC 3.1.6.6), encoded by WP_085938691.1.
Subsystem: Alternate Carbon and Nitrogen source, Amines and Polyamines Metabolism

- H2O + Carbon monoxide + Ferredoxin (oxidized form 4:2) => CO2 + 2 H+ + Ferredoxin (reduced form 4:2) in the cytosol. Carbon monoxide dehydrogenase / acetyl-CoA synthase 2, no gene assigned.
Subsystem: Wood Ljungadhl Pathway

- Dihydroneopterin => Glycolaldehyde + 2 Amino 4 hydroxy 6 hydroxymethyl 7 8 dihydropteridine in the cytosol. Dihydroneopterin aldolase, encoded by folB [WP_005851200_1].
- Chorismate + Ammonium => 4-amino-4-deoxychorismate + H2O in the cytosol. PABB (EC 2.6.1.85), encoded by BVU_RS11240 [WP_005846027_1].
Subsystem: Folate biosynthesis

- GTP + 3 H2O => Formate + 2 H+ + Diphosphate + 2 5 Diamino 6 hydroxy 4 5 phosphoribosylamino pyrimidine in the cytosol. GTP cyclohydrolase II, encoded by BVU_RS00725 [WP_005841905_1] or ribB [WP_005842361_1].
- H+ + H2O + 2 5 Diamino 6 hydroxy 4 5 phosphoribosylamino pyrimidine => 5-Amino-6-(5'-phosphoribosylamino)uracil + Ammonium in the cytosol. Diaminohydroxyphosphoribosylaminopyrimidine deaminase, encoded by ribD [WP_008666700_1].
Subsystem: Riboflavin metabolism

- 3 H+ + Malonyl-[acyl-carrier protein] + 2 NADPH + Octadecanoyl-ACP (n-C18:0ACP) => Acyl carrier protein + CO2 + H2O + 2 NADP+ + Eicosanoyl-ACP (n-C20:0) in the cytosol. Fatty acid biosynthesis (n-C20:0), no gene assigned.
Subsystem: Fatty acid synthesis

- O2 + Butanesulfonate + Flavin mononucleotide reduced => Butanal + FMN + H+ + H2O + Sulfite in the cytosol. FMN dependent monooxygenase  butanesulfonate, no gene assigned.
Subsystem: Phosphate and sulfur

- FMN + H+ + NADPH => NADP+ + Flavin mononucleotide reduced in the cytosol. FMN reductase  NADPH dependent, encoded by BVU_RS00010 [WP_011964587_1].
Subsystem: Membrane bioenergetics

- Menaquinone 8 [cytosol] + Succinate [cytosol] + 2 H+ [periplasm] => Fumarate [cytosol] + 2 H+ [cytosol] + Menaquinol 8 [cytosol]. Fumarate reductase / succinate dehydrogenase (irreversible) (periplasmic, membrane potential dissipating), encoded by BVU_RS06275 [WP_005843870_1] and BVU_RS06265 [WP_005843874_1] and BVU_RS06270 [WP_005849842_1].
- ATP + Phosphate + Pyruvate => AMP + H+ + Phosphoenolpyruvate + Diphosphate in the cytosol. Pyruvate,phosphate dikinase. (EC 2.7.9.1), encoded by ppdK [WP_012055639_1].
Subsystem: Central Metabolism

- NADP+ + Reduced ferredoxin <=> H+ + NADPH + Oxidized ferredoxin in the cytosol. FRDO (EC 1.18.1.2), encoded by BVU_RS04965 [WP_005844406_1] and BVU_RS04960 [WP_005844408_1].
Subsystem: Respiratory chain

- Glycine + H+ + Lipoylprotein => CO2 + S Aminomethyldihydrolipoylprotein in the cytosol. Glycine-cleavage complex (EC 1.4.4.2), no gene assigned.
Subsystem: Glycine, serine and threonine metabolism

- 5,6,7,8-Tetrahydrofolate + S Aminomethyldihydrolipoylprotein => 5,10-Methylenetetrahydrofolate + Ammonium + Dihydrolipolprotein in the cytosol. Glycine cleavage complex (EC 2.1.2.10), encoded by gcvT [WP_005841683_1] or (gcvT [WP_005841683_1] and gcvH [WP_005845365_1]).
Subsystem: One carbon pool by folate

- 3 H2O + Beta-1,3/1,4-glucan (Barley, n=4, Glc beta1->3,4 Glc) => 4 D-Glucose in the cytosol. Glucan hydrolysis by beta-1,4- and beta-1,3 glucosidase, encoded by BVU_RS00230 [WP_005851178_1] or BVU_RS02830 [WP_011964800_1].
- 5 H2O + Beta-1,3/1,4-glucan (Barley, n=6, Glc beta1->3,4 Glc) => 6 D-Glucose in the cytosol. Glucan hydrolysis by beta-1,4- and beta-1,3 glucosidase, encoded by BVU_RS00230 [WP_005851178_1] or BVU_RS02830 [WP_011964800_1].
Subsystem: Glucan Metabolism

- 4-Aminobutanoate [cytosol] + L-Glutamate [extracellular space] <=> L-Glutamate [cytosol] + 4-Aminobutanoate [extracellular space]. 4-aminobutyrate/glutamate antiport, encoded by gadC [WP_012055932_1].
- 3-hydroxycinnamic acid [extracellular space] + H+ [extracellular space] <=> 3-hydroxycinnamic acid [cytosol] + H+ [cytosol]. 3-hydroxycinnamic acid transport via proton symport, reversible, no gene assigned.
Subsystem: Putative Transporters

- ATP + (R)-Glycerate => 3-Phospho-D-glycerate + ADP + H+ in the cytosol. Glycerate kinase (EC 2.7.1.31), encoded by BVU_RS08170 [WP_005849477_1].
Subsystem: Glyoxylate Metabolism

- 1124 H2O + Glycogen (n=1500 repeat units) (glc alpha 1,4/6 glc) => 750 D-Glucose + 375 Maltose in the extracellular space. Glycogen hydrolysis by samylases, encoded by BVU_RS06995 [WP_011965162_1].
Subsystem: Glycogen Metabolism

- 2 Reduced glutathione + Hydrogen peroxide => Oxidized glutathione + 2 H2O in the cytosol. Glutathione peridoxase (EC 1.11.1.9), encoded by BVU_RS17375 [WP_005839958_1].
Subsystem: Glutathione metabolism

- 2 H+ + NADH + Hydroxylamine => H2O + NAD+ + Ammonium in the cytosol. Hydroxylamine reductase (EC 1.7.99.1), encoded by hcp [WP_032939140_1].
- Nitrate + Reduced thioredoxin => H2O + Nitrite + Oxidized thioredoxin in the cytosol. NTRARz, encoded by ahpC [WP_007839044_1].
Subsystem: Nitrite metabolism

- ATP + 2-Inosose => ADP + Dihydroxyacetone phosphate + 2 H+ + Malonate semialdehyde in the cytosol. Inositol catabolic reactions  lumped, no gene assigned.
- 3 H2O + Alpha L Arabinan => 3 L-Arabinose in the extracellular space. Alpha N arabinofuranosidase, encoded by BVU_RS20320 [WP_005847120_1].
Subsystem: Carbohydrates and related molecules

- H2O + Laminaribiose => 2 D-Glucose in the cytosol. Laminaribiase, encoded by BVU_RS02830 [WP_011964800_1].
- 14 H2O + Laminarin (n=30 repeat units, beta -1,3 glc) => 15 Laminaribiose in the extracellular space. Laminarinase (extracellular), encoded by BVU_RS00230 [WP_005851178_1].
Subsystem: Laminarine Metabolism

- 2-C-methyl-D-erythritol 2,4-cyclodiphosphate + NADPH => 1-hydroxy-2-methyl-2-(E)-butenyl 4-diphosphate + H2O + NADP+ in the cytosol. 2C-methyl-D-erythritol 2,4 cyclodiphosphate dehydratase, encoded by BVU_RS07160 [WP_011965170_1].
Subsystem: Terpenoid backbone biosynthesis

- D-Glucose 6-phosphate => 1D-myo-Inositol 1-phosphate in the cytosol. Myo Inositol 1 phosphate synthase (EC 5.5.1.4), encoded by BVU_RS13130 [WP_005847351_1].
Subsystem: Inositol phosphate metabolism

- ATP + IDP => ADP + ITP in the cytosol. Nucleoside diphosphate kinase  ATPIDP (EC 2.7.4.6), encoded by ndk [WP_005840793_1].
Subsystem: Purine metabolism

- ATP + H2O => ADP + H+ + Phosphate in the cytosol. Nucleoside-triphosphatase (ATP) (EC 3.6.4.9), encoded by rsgA [WP_005839841_1] or dnaK [WP_005846379_1] or ftsH [WP_011965380_1].
- ATP + H2O => ADP + H+ + Phosphate in the cytosol. ATP maintenance requirement (EC 3.6.1.15, 3.6.1.3, 3.6.1.5), spontaneous (no gene).
Subsystem: Biomass and maintenance functions

- 5 H+ + Nitrite + 2 Ferredoxin (reduced form 4:2) => H2O + 2 Ferredoxin (oxidized form 4:2) + Hydroxylamine in the cytosol. Nitrite Reductase (hydroxylamine forming), no gene assigned.
Subsystem: Nitrate Reduction Pathway

- Phenylacetic acid [extracellular space] <=> Phenylacetic acid [periplasm]. Phenylacetic acid transport via outer membrane porin, encoded by BVU_RS00535 [WP_005843044_1].
Subsystem: Aromatic Acid Breakdown

- H+ + Pyruvate + Lipoamide => CO2 + S-Acetyldihydrolipoamide in the cytosol. Pyruvate dehydrogenase (lipoamide) (EC 1.2.4.1), no gene assigned.
- CoA + S-Acetyldihydrolipoamide <=> Acetyl-CoA + Dihydrolipoamide in the cytosol. Pyruvate dehydrogenase (dihydrolipoamide) reversible (EC 2.3.1.12), no gene assigned.
Subsystem: Gluconeogenesis

- ATP + Diphosphate => ADP + Inorganic triphosphate in the cytosol. Polyphosphate kinase, encoded by BVU_RS15075 [WP_005846813_1].
- ATP + Phosphate => ADP + Diphosphate in the cytosol. Polyphosphate kinase, encoded by BVU_RS15075 [WP_005846813_1].
Subsystem: Respiration

- O2 + Pyridoxine => Hydrogen peroxide + Pyridoxal in the cytosol. Pyridoxine oxidase (EC 1.4.3.5), encoded by BVU_RS08540 [WP_011965262_1].
Subsystem: Vitamin B6 metabolism

- H+ [extracellular space] + Ribitol [extracellular space] => H+ [cytosol] + Ribitol [cytosol]. Ribitol transport in via proton symporter, no gene assigned.
- NAD+ + Ribitol <=> H+ + NADH + D-Ribulose in the cytosol. Ribitol dehydrogenase (EC 1.1.1.56), encoded by BVU_RS03905 [WP_011964902_1].
Subsystem: Pentose and glucuronate interconversions

- H+ [extracellular space] + D-Sorbitol [extracellular space] => H+ [cytosol] + D-Sorbitol [cytosol]. D sorbitol transport in via proton symport, encoded by BVU_RS00225 [WP_008782290_1].
Subsystem: Secondary transporters

- Isochorismate + Succinic semialdehyde => 2-Succinyl-6-hydroxy-2,4-cyclohexadiene-1-carboxylate + Pyruvate in the cytosol. SHCHCS, no gene assigned.
Subsystem: Cofactor Metabolism

- D-Fructose 6-phosphate + UDPglucose => H+ + Sucrose 6-phosphate + UDP in the cytosol. Sucrose phosphate synthase (EC 2.4.1.14), encoded by BVU_RS19950 [WP_012055974_1].
Subsystem: Glycogen and sucrose metabolism

- Glyoxylate + L-Serine <=> Glycine + Hydroxypyruvate in the cytosol. Serine-glyoxilate aminotransferase (EC 2.6.1.45), no gene assigned.
Subsystem: Glyoxylate and dicarboxylate metabolism

- H+ + NADPH + Succinyl-CoA <=> CoA + NADP+ + Succinic semialdehyde in the cytosol. Succinyl-coA reductase (NADPH) (EC 1.2.1.76), no gene assigned.
Subsystem: Oxidoreduction of electron transfer metabolites

- Succinate [cytosol] + Fumarate [extracellular space] <=> Fumarate [cytosol] + Succinate [extracellular space]. Succinate:fumarate antiporter, encoded by BVU_RS14050 [WP_011965736_1].
Subsystem: FUM transport

- DTDP-L-rhamnose + NADP+ <=> DTDP-4-dehydro-6-deoxy-L-mannose + H+ + NADPH in the cytosol. DTDP-4-dehydrorhamnose reductase (EC 1.1.1.133), encoded by rfbD [WP_005851079_1].
Subsystem: Lipopolysaccharide biosynthesis

- Hydrogen peroxide + Reduced thioredoxin => 2 H2O + Oxidized thioredoxin in the cytosol. Hydrogen peroxide reductase (thioredoxin) (EC 1.11.1.16), encoded by (trxA [WP_005838762_1] and bcp [WP_005846375_1]) or (trxA [WP_005839896_1] and bcp [WP_005846375_1]) or (trxA [WP_005848510_1] and ahpC [WP_007839044_1]).
Subsystem: Cofactor and Prosthetic Group Metabolism

- H2O + UDP-N-acetyl-D-glucosamine => N-Acetyl-D-mannosamine + H+ + UDP in the cytosol. UDP-N-acetyl-D-glucosamine 2-epimerase (Hydrolysis) (EC 5.1.3.7), encoded by wecB [WP_005636869_1] or neuC [WP_005847146_1].
Subsystem: Aminosugar metabolism